One subsystem of iCZ843_H_2 (abzuniga22/gem3), a genome-scale metabolic model of an organism or community that the file does not name: 13 reactions and 14 genes.
The model file names no subsystems; reactions are grouped by the subsystem or pathway that their identifiers have in BiGG, VMH, KEGG or MetaCyc, so a group may be only a fragment of its pathway.

1. Glycolate dehydrogenase
   2 Oxidized ferredoxin + Glycolate -> 2 Reduced ferredoxin + Glyoxylate + 2 H+  (mitochondrion)
   Genes: augustus_masked_Scaffold_47-abinit-gene-0.6 and maker_Scaffold_364-augustus-gene-0.28

2. serine--glyoxylate aminotransferase, EC 2.6.1.45
   Glyoxylate + L-Serine <-> Glycine + Hydroxypyruvate  (mitochondrion)
   Genes: maker_Scaffold_482-snap-gene-0.65

3. glycine dehydrogenase (decarboxylating), EC 1.4.4.2
   Glycine + Lipoylprotein -> S-Aminomethyldihydrolipoylprotein + CO2  (mitochondrion)
   Genes: maker_Scaffold_509-augustus-gene-0.133 and maker_Scaffold_859-augustus-gene-0.57

4. glycine---tRNA ligase, mitochondria, EC 6.1.1.14
   ATP + Glycine + tRNA(Gly) -> AMP + Glycyl-tRNA(Gly) + H+ + Diphosphate  (mitochondrion)
   Genes: genemark_Scaffold_1359-abinit-gene-0.9

5. Acetyl-CoA:glycine C-acetyltransferase, EC 2.3.1.29, 2.3.1.37
   Acetyl-CoA + Glycine <-> L-2-Amino-3-oxobutanoic acid + CoA + H+  (glyoxysome)
   Genes: maker_Scaffold_649-snap-gene-0.62

6. L-2-amino-3-oxobutanoate decarboxylation (spontaneous), EC 1.1.1.381
   L-2-Amino-3-oxobutanoic acid + H+ -> Aminoacetone + CO2  (glyoxysome)

7. amine oxidase, glyoxysomal, EC 1.4.3.21, 1.4.3.4, 1.4.3.6
   Aminoacetone + H+ + H2O + O2 -> Hydrogen peroxide + Methylglyoxal + Ammonium  (glyoxysome)
   Genes: (maker_Scaffold_732-augustus-gene-0.46) or (maker_Scaffold_228-augustus-gene-0.53)

8. ATP:(R)-glycerate 3-phosphotransferase, EC 2.7.1.31
   ATP + (R)-Glycerate -> 3-Phospho-D-glycerate + ADP + H+  (chloroplast)
   Genes: augustus_masked_Scaffold_755-abinit-gene-0.7

9. phosphoglycerate dehydrogenase, EC 1.1.1.95
   3-Phospho-D-glycerate + NAD+ -> 3-Phosphohydroxypyruvate + H+ + NADH  (chloroplast)
   Genes: maker_Scaffold_469-augustus-gene-0.44

10. phosphoserine aminotransferase, EC 2.6.1.52
   3-Phosphohydroxypyruvate + L-Glutamate -> 2-Oxoglutarate + O-Phospho-L-serine  (chloroplast)
   Genes: maker_Scaffold_482-snap-gene-0.65

11. phosphoserine phosphatase, EC 3.1.3.3
   H2O + O-Phospho-L-serine -> Phosphate + L-Serine  (chloroplast)
   Genes: maker_Scaffold_196-augustus-gene-0.109

12. threonine ammonia-lyase (serine), EC 4.3.1.15, 4.3.1.17, 4.3.1.19
   L-Serine <-> Ammonium + Pyruvate  (chloroplast)
   Genes: maker_Scaffold_439-snap-gene-0.203

13. Phosphoglycolate phosphatase, chloroplast, EC 3.1.3.18
   2-Phosphoglycolate + H2O -> Glycolate + Phosphate  (chloroplast)
   Genes: maker_Scaffold_64-snap-gene-0.303

Subsystem: Glycine, serine and threonine metabolism